AGORA2 Bacteroides vulgatus ERR2221256: Glycolysis/gluconeogenesis
Organism: Bacteroides vulgatus ERR2221256
23 reactions and 29 genes.

reaction | equation | compartment | EC | gene rule | PMID
Acetyl Coenzyme A Synthetase | Acetate + ATP + CoA -> Acetyl-CoA + AMP + Diphosphate | cytosol | 6.2.1.1 | - | -
alcohol dehydrogenase (ethanol) | Ethanol + NAD+ <-> Acetaldehyde + H+ + NADH | cytosol | 1.1.1.1, 1.1.1.71 | ERR2221256.contigs.RAST.CDS.3834 | -
Enolase | D-Glycerate 2-phosphate <-> H2O + Phosphoenolpyruvate | cytosol | 4.2.1.11 | ERR2221256.contigs.RAST.CDS.4118 | -
Pyruvate Kinase | ADP + H+ + Phosphoenolpyruvate -> ATP + Pyruvate | cytosol | 2.7.1.40 | ERR2221256.contigs.RAST.CDS.4023 | -
Pyruvate,phosphate dikinase. | ATP + phosphate + Pyruvate -> AMP + H+ + Phosphoenolpyruvate + Diphosphate | cytosol | 2.7.9.1 | ERR2221256.contigs.RAST.CDS.1519 | -
phosphoenolpyruvate synthase | ATP + H2O + Pyruvate -> AMP + 2 H+ + Phosphoenolpyruvate + phosphate | cytosol | 2.7.9.2 | ERR2221256.contigs.RAST.CDS.2136 | -
aldose 1-epimerase (glucose), reversible | beta D-glucose <-> D-glucose | cytosol | 5.1.3.3 | ERR2221256.contigs.RAST.CDS.3851 or ERR2221256.contigs.RAST.CDS.3346 or ERR2221256.contigs.RAST.CDS.1739 or ERR2221256.contigs.RAST.CDS.3349 or ERR2221256.contigs.RAST.CDS.3469 | -
Hexokinase (D-Glucose:ATP) | ATP + D-glucose -> ADP + D-Glucose 6-phosphate + H+ | cytosol | 2.7.1.1, 2.7.1.2 | ERR2221256.contigs.RAST.CDS.1457 | -
alpha-D-Glucose 6-phosphate ketol-isomerase | D-Glucose 6-phosphate <-> beta-D-glucose 6-phosphate | cytosol | 5.3.1.9 | ERR2221256.contigs.RAST.CDS.1528 | -
beta-D-Glucose 6-phosphate ketol-isomerase | beta-D-glucose 6-phosphate <-> D-Fructose 6-phosphate | cytosol | 5.3.1.9 | ERR2221256.contigs.RAST.CDS.1528 | -
Phosphofructokinase | ATP + D-Fructose 6-phosphate -> ADP + D-Fructose 1,6-bisphosphate + H+ | cytosol | 2.7.1.11 | ERR2221256.contigs.RAST.CDS.2891 or ERR2221256.contigs.RAST.CDS.2851 or ERR2221256.contigs.RAST.CDS.1413 or ERR2221256.contigs.RAST.CDS.2568 | -
Fructose-Bisphosphate Aldolase | D-Fructose 1,6-bisphosphate <-> Dihydroxyacetone phosphate + Glyceraldehyde 3-phosphate | cytosol | 4.1.2.13 | ERR2221256.contigs.RAST.CDS.3144 or (ERR2221256.contigs.RAST.CDS.4438 or ERR2221256.contigs.RAST.CDS.1417) | -
Triose-Phosphate Isomerase | Dihydroxyacetone phosphate <-> Glyceraldehyde 3-phosphate | cytosol | 5.3.1.1 | ERR2221256.contigs.RAST.CDS.1391 | -
Glyceraldehyde-3-Phosphate Dehydrogenase | Glyceraldehyde 3-phosphate + NAD+ + phosphate <-> 3-Phospho-D-glyceroyl phosphate + H+ + NADH | cytosol | 1.2.1.12, 1.2.1.59 | ERR2221256.contigs.RAST.CDS.193 | -
Phosphoglycerate Kinase | 3-Phospho-D-glycerate + ATP <-> 3-Phospho-D-glyceroyl phosphate + ADP | cytosol | 2.7.2.3 | ERR2221256.contigs.RAST.CDS.3489 | -
Fructose-Bisphosphatase | D-Fructose 1,6-bisphosphate + H2O -> D-Fructose 6-phosphate + phosphate | cytosol | 3.1.3.11 | ERR2221256.contigs.RAST.CDS.500 | -
Glucose-6-Phosphate Isomerase | D-Glucose 6-phosphate <-> D-Fructose 6-phosphate | cytosol | 5.3.1.9 | ERR2221256.contigs.RAST.CDS.1528 | -
phosphoglucomutase | beta D-Glucose 1-phosphate <-> beta-D-glucose 6-phosphate | cytosol | 5.4.2.2 | ERR2221256.contigs.RAST.CDS.1527 | -
Phosphoglucomutase | D-Glucose 1-phosphate <-> D-Glucose 6-phosphate | cytosol | 5.4.2.2, 5.4.2.5, 5.4.2.8 | ERR2221256.contigs.RAST.CDS.1140 | -
ATPD-glucose 6-phosphotransferase | ATP + beta D-glucose -> ADP + beta-D-glucose 6-phosphate + H+ | cytosol | 2.7.1.1 | ERR2221256.contigs.RAST.CDS.1457 | -
pyruvate dehydrogenase (dihydrolipoamide dehydrogenase) | dihydrolipoamide + NAD+ -> H+ + lipoamide + NADH | cytosol | 1.8.1.4 | ERR2221256.contigs.RAST.CDS.2642 | -
Phosphofructokinase | ATP + D-Tagatose 6-phosphate -> ADP + H+ + D-Tagatose 1,6-biphosphate | cytosol | 2.7.1.11 | ERR2221256.contigs.RAST.CDS.2851 or ERR2221256.contigs.RAST.CDS.1413 or ERR2221256.contigs.RAST.CDS.2891 or ERR2221256.contigs.RAST.CDS.2568 | -
Phosphoglycerate Mutase | D-Glycerate 2-phosphate <-> 3-Phospho-D-glycerate | cytosol | 5.4.2.1, 5.4.2.11, 5.4.2.12 | (ERR2221256.contigs.RAST.CDS.1236 or ERR2221256.contigs.RAST.CDS.1416) or ERR2221256.contigs.RAST.CDS.1921 | -

Genes: ERR2221256.contigs.RAST.CDS.3834, ERR2221256.contigs.RAST.CDS.4118, ERR2221256.contigs.RAST.CDS.3144, ERR2221256.contigs.RAST.CDS.4438, ERR2221256.contigs.RAST.CDS.1417, ERR2221256.contigs.RAST.CDS.500, ERR2221256.contigs.RAST.CDS.1528, ERR2221256.contigs.RAST.CDS.3851, ERR2221256.contigs.RAST.CDS.3346, ERR2221256.contigs.RAST.CDS.1739, ERR2221256.contigs.RAST.CDS.3349, ERR2221256.contigs.RAST.CDS.3469, ERR2221256.contigs.RAST.CDS.193, ERR2221256.contigs.RAST.CDS.1457, ERR2221256.contigs.RAST.CDS.2642, ERR2221256.contigs.RAST.CDS.2891, ERR2221256.contigs.RAST.CDS.2851, ERR2221256.contigs.RAST.CDS.1413, ERR2221256.contigs.RAST.CDS.2568, ERR2221256.contigs.RAST.CDS.3489, ERR2221256.contigs.RAST.CDS.1236, ERR2221256.contigs.RAST.CDS.1416, ERR2221256.contigs.RAST.CDS.1921, ERR2221256.contigs.RAST.CDS.1140, ERR2221256.contigs.RAST.CDS.1527, ERR2221256.contigs.RAST.CDS.1519, ERR2221256.contigs.RAST.CDS.2136, ERR2221256.contigs.RAST.CDS.4023, ERR2221256.contigs.RAST.CDS.1391